Methionine and cysteine metabolism in Lachnoclostridium nov ERR2221158
Subsystem of AGORA2 Lachnoclostridium nov ERR2221158, a genome-scale metabolic model of Lachnoclostridium nov ERR2221158, version 2.01. It holds 12 reactions and 18 genes.
Reactions are grouped by the subsystem they have in other AGORA2 strains.

reaction | equation | compartment | EC | gene rule | PMID
AHCYSNS_r: S-adenosylhomocysteine nucleosidase reversible | S-Adenosyl-L-homocysteine + Water ⇌ Adenine + S-Ribosyl-L-homocysteine | cytoplasm | 3.2.2.9 | ERR2221158.contigs.RAST.CDS.3699 and ERR2221158.contigs.RAST.CDS.3699 | -
RHCCE: S-ribosylhomocysteine cleavage enzyme | S-Ribosyl-L-homocysteine → 4,5-dihydroxy-2,3-pentanedione + L-homocysteine | cytoplasm | 4.4.1.21 | ERR2221158.contigs.RAST.CDS.2414 | -
AHSERL3: O-Acetyl-L-homoserine acetate-lyase | O-Acetyl-L-homoserine + Reduced thioredoxin + thiosulfate(2-) ⇌ Acetate + proton + L-homocysteine + Sulfite + Oxidized thioredoxin | cytoplasm | 2.5.1.49 | ERR2221158.contigs.RAST.CDS.3077 or ERR2221158.contigs.RAST.CDS.801 or ERR2221158.contigs.RAST.CDS.3129 or ERR2221158.contigs.RAST.CDS.3502 | -
CYSS3r: cysteine synthase (Thiosulfate) | O-Acetyl-L-serine + Reduced thioredoxin + thiosulfate(2-) ⇌ Acetate + L-cysteine + proton + Sulfite + Oxidized thioredoxin | cytoplasm | 2.5.1.47 | ERR2221158.contigs.RAST.CDS.802 | -
METSr: 5-MethyltetrahydrofolateL-homocysteine S-methyltransferase | 5-Methyltetrahydrofolate + L-homocysteine ⇌ proton + L-methionine + 5,6,7,8-Tetrahydrofolate | cytoplasm | 2.1.1.13 | ERR2221158.contigs.RAST.CDS.3976 or ERR2221158.contigs.RAST.CDS.3923 or ERR2221158.contigs.RAST.CDS.5005 or ERR2221158.contigs.RAST.CDS.3922 | -
METAT: Methionine Adenosyltransferase | ATP + Water + L-methionine → S-Adenosyl-L-methionine + hydrogenphosphate + Diphosphate | cytoplasm | 2.5.1.6 | ERR2221158.contigs.RAST.CDS.3794 or ERR2221158.contigs.RAST.CDS.4598 | -
AHSERL2: O-acetylhomoserine (thiol)-lyase | O-Acetyl-L-homoserine + Hydrogen sulfide → Acetate + proton + L-homocysteine | cytoplasm | 2.5.1.49 | ERR2221158.contigs.RAST.CDS.3129 or ERR2221158.contigs.RAST.CDS.801 or ERR2221158.contigs.RAST.CDS.3077 or ERR2221158.contigs.RAST.CDS.3502 | -
HSST: homoserine O-succinyltransferase | L-homoserine + Succinyl-CoA → Coenzyme A + O-Succinyl-L-homoserine | cytoplasm | 2.3.1.46 | ERR2221158.contigs.RAST.CDS.1082 | -
SHSL2: O-succinylhomoserine lyase (H2S), irreversible | Hydrogen sulfide + O-Succinyl-L-homoserine → proton + L-homocysteine + Succinate | cytoplasm | 4.2.99.9 | ERR2221158.contigs.RAST.CDS.3502 or ERR2221158.contigs.RAST.CDS.3129 or ERR2221158.contigs.RAST.CDS.801 or ERR2221158.contigs.RAST.CDS.3077 | -
SERATi: Serine acetyltransferase (EC 2.3.1.30) | Acetyl-CoA + L-serine → O-Acetyl-L-serine + Coenzyme A | cytoplasm | 2.3.1.30 | ERR2221158.contigs.RAST.CDS.1048 | -
CYSS: cysteine synthase | O-Acetyl-L-serine + Hydrogen sulfide → Acetate + L-cysteine + proton | cytoplasm | 2.5.1.47 | ERR2221158.contigs.RAST.CDS.802 | -
r0060: L-Serine Ammonia-Lyase Ec:4.3.1.17 | L-serine → Ammonium + Pyruvate | cytoplasm | 4.3.1.17 | (ERR2221158.contigs.RAST.CDS.4774 or ERR2221158.contigs.RAST.CDS.4039) and ERR2221158.contigs.RAST.CDS.4773 | -

Genes: ERR2221158.contigs.RAST.CDS.3699, ERR2221158.contigs.RAST.CDS.3129, ERR2221158.contigs.RAST.CDS.801, ERR2221158.contigs.RAST.CDS.3077, ERR2221158.contigs.RAST.CDS.3502, ERR2221158.contigs.RAST.CDS.802, ERR2221158.contigs.RAST.CDS.1082, ERR2221158.contigs.RAST.CDS.3794, ERR2221158.contigs.RAST.CDS.4598, ERR2221158.contigs.RAST.CDS.3976, ERR2221158.contigs.RAST.CDS.3923, ERR2221158.contigs.RAST.CDS.5005, ERR2221158.contigs.RAST.CDS.3922, ERR2221158.contigs.RAST.CDS.2414, ERR2221158.contigs.RAST.CDS.1048, ERR2221158.contigs.RAST.CDS.4774, ERR2221158.contigs.RAST.CDS.4039, ERR2221158.contigs.RAST.CDS.4773